One subsystem of Gut microbiome atlas model msp_1325, a genome-scale metabolic model of Megasphaera micronuciformis (metagenomic species pangenome msp_1325): 12 reactions.
The model file names no subsystems; reactions are grouped by the subsystem or pathway that their identifiers have in BiGG, VMH, KEGG or MetaCyc, so a group may be only a fragment of its pathway.

- ATP + D-Ribose -> ADP + ribose-5-phosphate in the cytosol. ATP:D-ribose 5-phosphotransferase (EC 2.7.1.15), no gene assigned.
- ATP + ribose-5-phosphate -> AMP + PRPP in the cytosol. ATP:D-ribose-5-phosphate pyrophosphotransferase (EC 2.7.6.1), no gene assigned.
- ribose-5-phosphate <-> D-Ribulose5-phosphate in the cytosol. D-Ribose-5-phosphate ketol-isomerase (EC 5.3.1.6), no gene assigned.
- NADP + 6-Phospho-D-gluconate <-> NADPH + CO2 + D-Ribulose5-phosphate in the cytosol. 6-Phospho-D-gluconate:NADP+ 2-oxidoreductase (decarboxylating) (EC 1.1.1.44), no gene assigned.
- D-Ribulose5-phosphate <-> D-Xylulose5-phosphate in the cytosol. D-Ribulose-5-phosphate 3-epimerase (EC 5.1.3.1), no gene assigned.
- Ribose 1-phosphate <-> ribose-5-phosphate in the cytosol. D-Ribose 1,5-phosphomutase (EC 5.4.2.2, 5.4.2.7), no gene assigned.
- NAD + beta-D-Glucose <-> NADH + H+ + Gluconolactone in the cytosol. beta-D-Glucose:NAD+ 1-oxoreductase (EC 1.1.1.47), no gene assigned.
- NADP + beta-D-Glucose <-> NADPH + H+ + Gluconolactone in the cytosol. beta-D-Glucose:NADP+ 1-oxoreductase (EC 1.1.1.47), no gene assigned.
- ATP + GLCN -> ADP + 6-Phospho-D-gluconate in the cytosol. ATP:D-Gluconate 6-phosphotransferase (EC 2.7.1.12), no gene assigned.
- deoxyribose-1-phosphate <-> deoxyribose-5-phosphate in the cytosol. 2-Deoxy-D-ribose 1-phosphate 1,5-phosphomutase (EC 5.4.2.7), no gene assigned.
- deoxyribose-5-phosphate <-> Acetaldehyde + Glyceraldehyde3-phosphate in the cytosol. 2-Deoxy-D-ribose-5-phosphate acetaldehyde-lyase (EC 4.1.2.4), no gene assigned.
- Glyceraldehyde3-phosphate + Sedoheptulose7-phosphate -> ribose-5-phosphate + D-Xylulose5-phosphate in the cytosol. Sedoheptulose-7-phosphate:D-glyceraldehyde-3-phosphate (EC 2.2.1.1), no gene assigned.

Subsystem: Pentose phosphate pathway